One subsystem of blankName (saracardoso/Metabolic_Models), a genome-scale metabolic model of Homo sapiens: 84 reactions and 69 genes.

- dolichyl-phosphate-D-mannose + G00006 => dolichyl-phosphate + G10595 + H+ in the endoplasmic reticulum. MAR07274 (EC 2.4.1.258), encoded by ALG3.
- dolichyl-phosphate + H2O => dolichol + Pi in the endoplasmic reticulum. MAR07261 (EC 2.4.1.256), encoded by ALG10. Closed in the default model.
- dolichol [endoplasmic reticulum] => dolichol [cytosol]. Dolichol Diffusion, Human (Uterus) (EC 3.6.1.43), no gene assigned. Closed in the default model.
- CTP + dolichol => CDP + dolichyl-phosphate + H+ in the cytosol. MAR07263 (EC 2.7.1.108), encoded by DOLK. Closed in the default model.
- dolichyl-phosphate + UDP-N-acetylglucosamine => N-acetyl-D-glucosaminyldiphosphodolichol + UMP in the cytosol. MAR07264 (EC 2.7.8.15), encoded by DPAGT1.
- N-acetyl-D-glucosaminyldiphosphodolichol + UDP-N-acetylglucosamine => H+ + N,N-chitobiosyldiphosphodolichol + UDP in the cytosol. MAR07265 (EC 2.4.1.141), encoded by ALG13 or ALG14.
- GDP-mannose + N,N-chitobiosyldiphosphodolichol => beta-D-mannosyldiacetylchitobiosyldiphosphodolichol + GDP + H+ in the cytosol. MAR07266 (EC 2.4.1.142), encoded by ALG1.
- beta-D-mannosyldiacetylchitobiosyldiphosphodolichol + GDP-mannose => alpha-D-mannosyl-beta-D-mannosyl-diacetylchitobiosyldiphosphodolichol + GDP + H+ in the cytosol. MAR07267 (EC 2.4.1.132), encoded by ALG2.
- alpha-D-mannosyl-beta-D-mannosyl-diacetylchitobiosyldiphosphodolichol + GDP-mannose => G00005 + GDP + H+ in the cytosol. MAR07268 (EC 2.4.1.257), encoded by ALG2.
- G00005 + GDP-mannose => G10526 + GDP + H+ in the cytosol. MAR07269 (EC 2.4.1.131), encoded by ALG11.
- G10526 + GDP-mannose => G00006 + GDP + H+ in the cytosol. MAR07270 (EC 2.4.1.131), encoded by ALG11.
- dolichyl-phosphate + GDP-mannose => dolichyl-phosphate-D-mannose + GDP in the cytosol. MAR07271 (EC 2.4.1.83), encoded by (DPM1 and DPM2 and DPM3) or ALG12.
- dolichyl-phosphate + UDP-glucose => UDP + dolichyl-D-glucosyl-phosphate in the cytosol. UDPglucose:Dolichyl-Phosphate Beta-D-Glucosyltransferase (Liver) (EC 2.4.1.117), encoded by ALG5. PMID 8280060.
- dolichyl-D-glucosyl-phosphate [cytosol] => dolichyl-D-glucosyl-phosphate [endoplasmic reticulum]. Dolichyl Beta-D-Glucosyl Phosphate Flippase (Liver), no gene assigned. PMID 12137737.
- dolichyl-D-glucosyl-phosphate + G00007 => dolichyl-phosphate + G10598 + H+ in the endoplasmic reticulum. MAR07279 (EC 2.4.1.267), encoded by ALG6.
- dolichyl-phosphate + UDP-glucose => dolichyl-D-glucosyl-phosphate + UDP in the endoplasmic reticulum. MAR07278 (EC 2.4.1.117), encoded by ALG5.
- dolichyl-D-glucosyl-phosphate + G10598 => dolichyl-phosphate + G10599 + H+ in the endoplasmic reticulum. MAR07280 (EC 2.4.1.265), encoded by ALG8.
- dolichyl-D-glucosyl-phosphate + G10599 => (Glc)3 (GlcNAc)2 (Man)9 (PP-Dol)1 + dolichyl-phosphate + H+ in the endoplasmic reticulum. MAR07281 (EC 2.4.1.256), encoded by ALG10 or ALG10B or ALG8.
- (Glc)3 (GlcNAc)2 (Man)9 (PP-Dol)1 + [protein]-L-asparagine => (alpha-D-Glucosyl)3-(alpha-D-mannosyl)8-beta-D-mannosyl-diacetylchitobiosyl-L-asparagine (protein) + dolichyl-diphosphate + H+ in the endoplasmic reticulum. MAR07285 (EC 2.4.99.18), encoded by (RPN2 and DAD1 and STT3A and RPN1 and DDOST) or (TUSC3 and RPN2 and DAD1 and STT3B and RPN1 and DDOST).
- (alpha-D-Glucosyl)3-(alpha-D-mannosyl)8-beta-D-mannosyl-diacetylchitobiosyl-L-asparagine (protein) + H2O => (alpha-D-Glucosyl)2-(alpha-D-mannosyl)8-beta-D-mannosyl-diacetylchitobiosyl-L-asparagine (protein) + glucose in the endoplasmic reticulum. MAR07286 (EC 3.2.1.106), encoded by MOGS.
- (alpha-D-Glucosyl)2-(alpha-D-mannosyl)8-beta-D-mannosyl-diacetylchitobiosyl-L-asparagine (protein) + H2O => (alpha-D-Glucosyl)-(alpha-D-mannosyl)8-beta-D-mannosyl-diacetylchitobiosyl-L-asparagine (protein) + glucose in the endoplasmic reticulum. MAR07287 (EC 3.2.1.84), encoded by GANAB.
- (alpha-D-Glucosyl)-(alpha-D-mannosyl)8-beta-D-mannosyl-diacetylchitobiosyl-L-asparagine (protein) + H2O => glucosyl-(alpha-D-mannosyl)7-beta-D-mannosyl-diacetylchitobiosyl-L-asparagine, isoform C (protein) + mannose in the endoplasmic reticulum. MAR07288, no gene assigned.
- glucosyl-(alpha-D-mannosyl)7-beta-D-mannosyl-diacetylchitobiosyl-L-asparagine, isoform C (protein) + H2O => glucosyl-(alpha-D-mannosyl)6-beta-D-mannosyl-diacetylchitobiosyl-L-asparagine (protein) + mannose in the endoplasmic reticulum. MAR07291 (EC 3.2.1.113), encoded by MAN1A1 or MAN1C1 or MAN1B1 or MAN1A2.
- (alpha-D-Glucosyl)-(alpha-D-mannosyl)8-beta-D-mannosyl-diacetylchitobiosyl-L-asparagine (protein) + H2O => glucosyl-(alpha-D-mannosyl)7-beta-D-mannosyl-diacetylchitobiosyl-L-asparagine, isoform B (protein) + mannose in the endoplasmic reticulum. MAR07289 (EC 3.2.1.113), encoded by MAN1A1 or MAN1C1 or MAN1B1 or MAN1A2. Closed in the default model.
- glucosyl-(alpha-D-mannosyl)7-beta-D-mannosyl-diacetylchitobiosyl-L-asparagine, isoform B (protein) + H2O => glucosyl-(alpha-D-mannosyl)6-beta-D-mannosyl-diacetylchitobiosyl-L-asparagine (protein) + mannose in the endoplasmic reticulum. MAR07292, no gene assigned. Closed in the default model.
- (alpha-D-Glucosyl)-(alpha-D-mannosyl)8-beta-D-mannosyl-diacetylchitobiosyl-L-asparagine (protein) + H2O => (alpha-D-mannosyl)8-beta-D-mannosyl-diacetylchitobiosyl-L-asparagine (protein) + glucose in the endoplasmic reticulum. MAR07290, no gene assigned. Closed in the default model.
- (alpha-D-mannosyl)8-beta-D-mannosyl-diacetylchitobiosyl-L-asparagine (protein) + H2O => (alpha-D-mannosyl)7-beta-D-mannosyl-diacetylchitobiosyl-L-asparagine, isoform B (protein) + mannose in the endoplasmic reticulum. MAR07293 (EC 3.2.1.113), encoded by MAN1A1 or MAN1C1 or MAN1B1 or MAN1A2. Closed in the default model.
- dolichyl-diphosphate + H2O => dolichyl-phosphate + H+ + Pi in the endoplasmic reticulum. MAR08691, encoded by DOLPP1.
- dolichyl-D-glucosyl-phosphate + H2O => dolichyl-phosphate + glucose + H+ in the endoplasmic reticulum. MAR08692, no gene assigned. Closed in the default model.
- dolichyl-phosphate-D-mannose + G10595 => dolichyl-phosphate + G10596 + H+ in the endoplasmic reticulum. MAR07275 (EC 2.4.1.259), encoded by (DPM1 and DPM2 and DPM3) or ALG9.
- dolichyl-phosphate-D-mannose + G10596 => dolichyl-phosphate + G10597 + H+ in the endoplasmic reticulum. MAR07276 (EC 2.4.1.260), encoded by ALG12 or ALG3.
- dolichyl-phosphate-D-mannose + G10597 => dolichyl-phosphate + G00007 + H+ in the endoplasmic reticulum. MAR07277 (EC 2.4.1.261), encoded by ALG9.
- (alpha-D-Glucosyl)3-(alpha-D-mannosyl)8-beta-D-mannosyl-diacetylchitobiosyl-L-asparagine (protein) + 4 H2O => (alpha-D-mannosyl)7-beta-D-mannosyl-diacetylchitobiosyl-L-asparagine, isoform A (protein) + 3 glucose + mannose in the Golgi apparatus. MAR07301, no gene assigned. Closed in the default model.
- (alpha-D-mannosyl)7-beta-D-mannosyl-diacetylchitobiosyl-L-asparagine, isoform A (protein) + H2O => (alpha-D-mannosyl)6-beta-D-mannosyl-diacetylchitobiosyl-L-asparagine (protein) (A) + mannose in the Golgi apparatus. MAR07310 (EC 3.2.1.113), encoded by MAN1A1 or MAN1C1 or MAN1B1 or MAN1A2. Closed in the default model.
- (alpha-D-mannosyl)6-beta-D-mannosyl-diacetylchitobiosyl-L-asparagine (protein) (A) + H2O => (alpha-D-mannosyl)5-beta-D-mannosyl-diacetylchitobiosyl-L-asparagine (protein) (C) + mannose in the Golgi apparatus. MAR07315 (EC 3.2.1.113), encoded by MAN1A1 or MAN1C1 or MAN1B1 or MAN1A2. Closed in the default model.
- (alpha-D-mannosyl)5-beta-D-mannosyl-diacetylchitobiosyl-L-asparagine (protein) (C) + H2O => (alpha-D-mannosyl)4-beta-D-mannosyl-diacetylchitobiosyl-L-asparagine (protein) + mannose in the Golgi apparatus. MAR07320 (EC 3.2.1.113), encoded by MAN1A1 or MAN1C1 or MAN1B1 or MAN1A2. Closed in the default model.
- (alpha-D-mannosyl)4-beta-D-mannosyl-diacetylchitobiosyl-L-asparagine (protein) + UDP-N-acetylglucosamine => H+ + nm4masn + UDP in the Golgi apparatus. MAR07323 (EC 2.4.1.101), encoded by MGAT1.
- 2 H2O + nm4masn => 2 mannose + nm2masn in the Golgi apparatus. MAR07324 (EC 3.2.1.114), encoded by MAN2A1 or MAN2A2.
- nm2masn + UDP-N-acetylglucosamine => H+ + n2m2masn + UDP in the Golgi apparatus. MAR07325 (EC 2.4.1.143), encoded by MGAT2.
- n2m2masn + UDP-N-acetylglucosamine => H+ + n2m2nmasn + UDP in the Golgi apparatus. MAR07326 (EC 2.4.1.144), encoded by MGAT3.
- n2m2masn + UDP-N-acetylglucosamine => G00020 + H+ + UDP in the Golgi apparatus. MAR07327 (EC 2.4.1.145), encoded by MGAT4A or MGAT4B or MGAT4C. Closed in the default model.
- G00020 + UDP-N-acetylglucosamine => G00021 + H+ + UDP in the Golgi apparatus. MAR07328 (EC 2.4.1.155), encoded by MGAT5. Closed in the default model.
- G00021 + UDP-N-acetylglucosamine => G00022 + H+ + UDP in the Golgi apparatus. MAR07329 (EC 2.4.1.201), encoded by MGAT4C. PMID 10570912. Closed in the default model.
- GDP-L-fucose + n2m2masn => fn2m2masn + GDP + H+ in the Golgi apparatus. MAR07332 (EC 2.4.1.68), encoded by FUT8.
- fn2m2masn + 2 UDP-galactose => 2 H+ + l2fn2m2masn + 2 UDP in the Golgi apparatus. MAR07333 (EC 2.4.1.38), encoded by B4GALT1 or B4GALT2 or B4GALT5 or B4GALT3.
- 2 CMP-N-acetylneuraminate + l2fn2m2masn => 2 CMP + 2 H+ + PA6 in the Golgi apparatus. MAR07334 (EC 2.4.99.1), encoded by ST6GAL1 or ST6GAL2.
- n2m2masn + UDP-N-acetylglucosamine => H+ + n3m2masn + UDP in the Golgi apparatus. MAR08693 (EC 2.4.1.145), encoded by MGAT4A or MGAT4B or MGAT4C. Closed in the default model.
- n3m2masn + UDP-N-acetylglucosamine => H+ + n4m2masn + UDP in the Golgi apparatus. MAR08694 (EC 2.4.1.155), encoded by MGAT5. Closed in the default model.
- n4m2masn + UDP-N-acetylglucosamine => H+ + n5m2masn + UDP in the Golgi apparatus. MAR08695, no gene assigned. Closed in the default model.
- (alpha-D-mannosyl)7-beta-D-mannosyl-diacetylchitobiosyl-L-asparagine, isoform A (protein) + H2O => (alpha-D-mannosyl)6-beta-D-mannosyl-diacetylchitobiosyl-L-asparagine (protein) (C) + mannose in the Golgi apparatus. MAR07313 (EC 3.2.1.113), encoded by MAN1A1 or MAN1C1 or MAN1B1 or MAN1A2. Closed in the default model.
- (alpha-D-mannosyl)6-beta-D-mannosyl-diacetylchitobiosyl-L-asparagine (protein) (C) + H2O => (alpha-D-mannosyl)5-beta-D-mannosyl-diacetylchitobiosyl-L-asparagine (protein) (C) + mannose in the Golgi apparatus. MAR07319 (EC 3.2.1.113), encoded by MAN1A1 or MAN1C1 or MAN1B1 or MAN1A2. Closed in the default model.
- (alpha-D-Glucosyl)2-(alpha-D-mannosyl)8-beta-D-mannosyl-diacetylchitobiosyl-L-asparagine (protein) + 3 H2O => (alpha-D-mannosyl)7-beta-D-mannosyl-diacetylchitobiosyl-L-asparagine, isoform A (protein) + 2 glucose + mannose in the Golgi apparatus. MAR07302, no gene assigned. Closed in the default model.
- (alpha-D-Glucosyl)-(alpha-D-mannosyl)8-beta-D-mannosyl-diacetylchitobiosyl-L-asparagine (protein) + 2 H2O => (alpha-D-mannosyl)7-beta-D-mannosyl-diacetylchitobiosyl-L-asparagine, isoform A (protein) + glucose + mannose in the Golgi apparatus. MAR07303, no gene assigned. Closed in the default model.
- glucosyl-(alpha-D-mannosyl)7-beta-D-mannosyl-diacetylchitobiosyl-L-asparagine, isoform C (protein) + 2 H2O => (alpha-D-mannosyl)6-beta-D-mannosyl-diacetylchitobiosyl-L-asparagine (protein) (C) + glucose + mannose in the Golgi apparatus. MAR07304, no gene assigned. Closed in the default model.
- glucosyl-(alpha-D-mannosyl)7-beta-D-mannosyl-diacetylchitobiosyl-L-asparagine, isoform B (protein) + 2 H2O => (alpha-D-mannosyl)6-beta-D-mannosyl-diacetylchitobiosyl-L-asparagine (protein) (B2) + glucose + mannose in the Golgi apparatus. MAR07305, no gene assigned. Closed in the default model.
- (alpha-D-mannosyl)6-beta-D-mannosyl-diacetylchitobiosyl-L-asparagine (protein) (B2) + H2O => (alpha-D-mannosyl)5-beta-D-mannosyl-diacetylchitobiosyl-L-asparagine (protein) (B1) + mannose in the Golgi apparatus. MAR07317 (EC 3.2.1.113), encoded by MAN1A1 or MAN1C1 or MAN1B1 or MAN1A2. Closed in the default model.
- (alpha-D-mannosyl)5-beta-D-mannosyl-diacetylchitobiosyl-L-asparagine (protein) (B1) + H2O => (alpha-D-mannosyl)4-beta-D-mannosyl-diacetylchitobiosyl-L-asparagine (protein) + mannose in the Golgi apparatus. MAR07321 (EC 3.2.1.113), encoded by MAN1A1 or MAN1C1 or MAN1B1 or MAN1A2.
- (alpha-D-mannosyl)6-beta-D-mannosyl-diacetylchitobiosyl-L-asparagine (protein) (B2) + H2O => (alpha-D-mannosyl)5-beta-D-mannosyl-diacetylchitobiosyl-L-asparagine (protein) (B2) + mannose in the Golgi apparatus. MAR07318 (EC 3.2.1.113), encoded by MAN1A1 or MAN1C1 or MAN1B1 or MAN1A2. Closed in the default model.
- (alpha-D-mannosyl)5-beta-D-mannosyl-diacetylchitobiosyl-L-asparagine (protein) (B2) + H2O => (alpha-D-mannosyl)4-beta-D-mannosyl-diacetylchitobiosyl-L-asparagine (protein) + mannose in the Golgi apparatus. MAR07322 (EC 3.2.1.113), encoded by MAN1A1 or MAN1C1 or MAN1B1 or MAN1A2. Closed in the default model.
- glucosyl-(alpha-D-mannosyl)6-beta-D-mannosyl-diacetylchitobiosyl-L-asparagine (protein) + 2 H2O => (alpha-D-mannosyl)5-beta-D-mannosyl-diacetylchitobiosyl-L-asparagine (protein) (B1) + glucose + mannose in the Golgi apparatus. MAR07306, no gene assigned.
- (alpha-D-mannosyl)8-beta-D-mannosyl-diacetylchitobiosyl-L-asparagine (protein) + H2O => (alpha-D-mannosyl)7-beta-D-mannosyl-diacetylchitobiosyl-L-asparagine, isoform A (protein) + mannose in the Golgi apparatus. MAR07308 (EC 3.2.1.113), encoded by MAN1A1 or MAN1C1 or MAN1B1 or MAN1A2. Closed in the default model.
- (alpha-D-mannosyl)8-beta-D-mannosyl-diacetylchitobiosyl-L-asparagine (protein) + H2O => (alpha-D-mannosyl)7-beta-D-mannosyl-diacetylchitobiosyl-L-asparagine, isoform C (protein) + mannose in the Golgi apparatus. MAR07309 (EC 3.2.1.113), encoded by MAN1A1 or MAN1C1 or MAN1B1 or MAN1A2. Closed in the default model.
- (alpha-D-mannosyl)7-beta-D-mannosyl-diacetylchitobiosyl-L-asparagine, isoform C (protein) + H2O => (alpha-D-mannosyl)6-beta-D-mannosyl-diacetylchitobiosyl-L-asparagine (protein) (C) + mannose in the Golgi apparatus. MAR07314 (EC 3.2.1.113), encoded by MAN1A1 or MAN1C1 or MAN1B1 or MAN1A2. Closed in the default model.
- (alpha-D-mannosyl)7-beta-D-mannosyl-diacetylchitobiosyl-L-asparagine, isoform B (protein) + H2O => (alpha-D-mannosyl)6-beta-D-mannosyl-diacetylchitobiosyl-L-asparagine (protein) (B1) + mannose in the Golgi apparatus. MAR07311 (EC 3.2.1.113), encoded by MAN1A1 or MAN1C1 or MAN1B1 or MAN1A2. Closed in the default model.
- (alpha-D-mannosyl)6-beta-D-mannosyl-diacetylchitobiosyl-L-asparagine (protein) (B1) + H2O => (alpha-D-mannosyl)5-beta-D-mannosyl-diacetylchitobiosyl-L-asparagine (protein) (B1) + mannose in the Golgi apparatus. MAR07316 (EC 3.2.1.113), encoded by MAN1A1 or MAN1C1 or MAN1B1 or MAN1A2. Closed in the default model.
- (alpha-D-mannosyl)7-beta-D-mannosyl-diacetylchitobiosyl-L-asparagine, isoform B (protein) + H2O => (alpha-D-mannosyl)6-beta-D-mannosyl-diacetylchitobiosyl-L-asparagine (protein) (B2) + mannose in the Golgi apparatus. MAR07312 (EC 3.2.1.113), encoded by MAN1A1 or MAN1C1 or MAN1B1 or MAN1A2. Closed in the default model.
- H2O + PA6 => 6-deoxy-L-galactose + de-Fuc form of PA6 in the extracellular. MAR07580 (EC 3.2.1.51), encoded by FUCA2 or FUCA1. Closed in the default model.
- H2O + PA6 => 6-deoxy-L-galactose + de-Fuc form of PA6 in the lysosome. MAR07582 (EC 3.2.1.51), encoded by FUCA2 or FUCA1. Closed in the default model.
- de-Fuc form of PA6 + H2O => [protein]-L-asparagine + de-Fuc form of PA6 (wo peptide linkage) in the lysosome. MAR07574 (EC 3.5.1.26), encoded by AGA. Closed in the default model.
- de-Fuc form of PA6 (wo peptide linkage) + H2O => de-Fuc, GlcNAc removed PA6 (wo peptide linkage) + N-acetylglucosamine in the lysosome. MAR07575 (EC 3.2.1.96), encoded by ENGASE.
- de-Fuc, GlcNAc removed PA6 (wo peptide linkage) + 2 H2O => l2n2m2mn + 2 N-acetylneuraminate in the lysosome. MAR07576 (EC 3.4.16.5, 3.2.1.18, 3.2.1.23), encoded by CTSA or NEU2 or NEU3 or GLB1 or NEU4 or NEU1.
- 2 H2O + l2n2m2mn => 2 galactose + n2m2mn in the lysosome. MAR07577 (EC 3.1.6.4, 3.2.1.18, 3.2.1.23, 3.4.16.5), encoded by CTSA and GALNS and GLB1 and NEU1.
- 2 H2O + n2m2mn => (alpha-D-mannosyl)2-beta-D-mannosyl-N-acetylglucosamine + 2 N-acetylglucosamine in the lysosome. MAR07578 (EC 3.2.1.52), encoded by HEXB or HEXD or HEXA.
- (alpha-D-mannosyl)2-beta-D-mannosyl-N-acetylglucosamine + 2 H2O => beta-1,4-mannose-N-acetylglucosamine + 2 mannose in the lysosome. MAR07428 (EC 3.2.1.24), encoded by MAN2B2 or MAN2B1 or MAN2C1.
- beta-1,4-mannose-N-acetylglucosamine + H2O => mannose + N-acetylglucosamine in the lysosome. MAR07429 (EC 3.2.1.25), encoded by MANBA.
- H2O + n2m2nmasn => [protein]-L-asparagine + n2m2nm in the lysosome. MAR07585 (EC 3.5.1.26), encoded by AGA.
- H2O + n2m2nm => n2m2nmn + N-acetylglucosamine in the lysosome. MAR07586, encoded by ENGASE.
- 3 H2O + n2m2nmn => (alpha-D-mannosyl)2-beta-D-mannosyl-N-acetylglucosamine + 3 N-acetylglucosamine in the lysosome. MAR07587 (EC 3.2.1.52), encoded by HEXB or HEXD or HEXA.
- PPi + trans,trans,cis-geranyl-geranyl-pp <=> dimethylallyl-PP + farnesyl-PP in the cytosol. MAR01532 (EC 2.5.1.10), encoded by GGPS1 or FDPS. PMID 9741684, 9054372.
- farnesyl-PP + isopentenyl-pPP => PPi + trans,trans,cis-geranyl-geranyl-pp in the cytosol. Farnesyltranstransferase (Trans, Trans, Cis-Geranylgeranyl Diphosphate-Generating) (EC 6.3.2.17), no gene assigned.
- 16 isopentenyl-pPP + trans,trans,cis-geranyl-geranyl-pp => dehydrodolichol-diphosphate + 16 PPi in the cytosol. MAR07254 (EC 2.5.1.87), encoded by DHDDS. Closed in the default model.
- dehydrodolichol-diphosphate + H2O => dehydrodolichol-phosphate + H+ + Pi in the cytosol. MAR07258, no gene assigned. Closed in the default model.
- dehydrodolichol-phosphate + H2O => dehydrodolichol + Pi in the cytosol. MAR07259, no gene assigned. Closed in the default model.
- dehydrodolichol + H+ + NADPH => dolichol + NADP+ in the cytosol. MAR07260, no gene assigned. Closed in the default model.

Subsystem: N-glycan metabolism